Pathway: Phenylalanine metabolism - Salmonella enterica subsp. enterica serovar Paratyphi A AKU12601
KEGG pathway sek00360
Organism: Salmonella enterica subsp. enterica serovar Paratyphi A AKU12601 (Prokaryotes > Bacteria > Enterobacteria > Salmonella)
Genes are placed on KEGG's reference pathway by orthology. The organism may not use every step.
Class: Metabolism > Amino acid metabolism

[Reactions]
Phenylpyruvate <=> L-Phenylalanine. L-Phenylalanine + 2-Oxoglutarate <=> Phenylpyruvate + L-Glutamate (R00694, EC 2.6.1.1, 2.6.1.57, 2.6.1.9). Catalysed by aspartate aminotransferase: SSPA1673; histidinol-phosphate aminotransferase: SSPA0748; aromatic-amino-acid transaminase: SSPA3774.
D-Phenylalanine => Phenylpyruvate. D-Phenylalanine + H2O + Quinone <=> Phenylpyruvate + Ammonia + Hydroquinone (R01374, EC 1.4.5.1). Catalysed by D-amino-acid dehydrogenase: SSPA0999.
Phenylacetaldehyde <=> Phenylacetic acid. Phenylacetaldehyde + NAD+ + H2O <=> Phenylacetic acid + NADH + H+ (R02536, EC 1.2.1.39). Catalysed by phenylacetaldehyde dehydrogenase: SSPA2795.
L-Phenylalanine => N-Acetyl-L-phenylalanine. Acetyl-CoA + L-Phenylalanine <=> CoA + N-Acetyl-L-phenylalanine (R00693, EC 2.3.1.53). Catalysed by L-phenylalanine/L-methionine N-acetyltransferase: SSPA3171.
L-Phenylalanine => 2-Phenylacetamide. L-Phenylalanine + Oxygen <=> 2-Phenylacetamide + CO2 (R00698, EC 1.11.1.21). Catalysed by catalase-peroxidase: SSPA3678.
